A KEGG organism pathway
Organism: Lacticaseibacillus paracasei ATCC 334 (Prokaryotes > Bacteria > Bacilli > Lacticaseibacillus)
The steps and any description are KEGG's general ones. This genome's genes are matched to them by orthology.
Only part of this genome's gene assignments is listed here.

## Reactions
* Propanoyl phosphate <=> Propanoyl-CoA. Propanoyl-CoA + Orthophosphate <=> Propanoyl phosphate + CoA (R00921, EC 2.3.1.8). Catalysed by phosphate acetyltransferase: LSEI_0996.
* 2-Oxobutanoate <=> Propanoyl-CoA. 2-Oxobutanoate + CoA <=> Propanoyl-CoA + Formate (R06987, EC 2.3.1.54). Catalysed by formate C-acetyltransferase: LSEI_1410.
* Thiamin diphosphate + 2-Oxobutanoate => 2-(alpha-Hydroxypropyl)thiamine diphosphate. 2-Oxobutanoate + Thiamin diphosphate <=> 2-(alpha-Hydroxypropyl)thiamine diphosphate + CO2 (R10996, EC 1.2.4.4). Catalysed by 2-oxoisovalerate dehydrogenase E1 component subunit alpha: LSEI_1445; 2-oxoisovalerate dehydrogenase E1 component subunit beta: LSEI_1444.
* 2-(alpha-Hydroxypropyl)thiamine diphosphate + Enzyme N6-(lipoyl)lysine <=> Enzyme N6-(S-propyldihydrolipoyl)lysine + Thiamin diphosphate (R10997, EC 1.2.4.4). Catalysed by 2-oxoisovalerate dehydrogenase E1 component subunit alpha: LSEI_1445; 2-oxoisovalerate dehydrogenase E1 component subunit beta: LSEI_1444.
* Enzyme N6-(S-propyldihydrolipoyl)lysine => Enzyme N6-(dihydrolipoyl)lysine + Propanoyl-CoA. Propanoyl-CoA + Enzyme N6-(dihydrolipoyl)lysine <=> CoA + Enzyme N6-(S-propyldihydrolipoyl)lysine (R10998, EC 2.3.1.168). Catalysed by 2-oxoisovalerate dehydrogenase E2 component (dihydrolipoyl transacylase): LSEI_1443.
* Enzyme N6-(dihydrolipoyl)lysine => Enzyme N6-(lipoyl)lysine. Enzyme N6-(dihydrolipoyl)lysine + NAD+ <=> Enzyme N6-(lipoyl)lysine + NADH + H+ (R07618, EC 1.8.1.4). Catalysed by dihydrolipoyl dehydrogenase: LSEI_1308.
* Propenoyl-CoA => Propanoyl-CoA. Propanoyl-CoA + NADP+ <=> Propenoyl-CoA + NADPH + H+ (R00919, EC 1.3.1.-). Catalysed by acrylyl-CoA reductase (NADPH): LSEI_0706.
* Acetyl-CoA => Malonyl-CoA. ATP + Acetyl-CoA + HCO3- <=> ADP + Orthophosphate + Malonyl-CoA (R00742, EC 6.4.1.2). Catalysed by acetyl-CoA carboxylase, biotin carboxylase subunit: LSEI_2111; acetyl-CoA carboxylase carboxyl transferase subunit alpha: LSEI_2109; acetyl-CoA carboxylase carboxyl transferase subunit beta: LSEI_2110; acetyl-CoA carboxylase biotin carboxyl carrier protein: LSEI_2113.
* 2-Hydroxybutanoic acid <=> 2-Oxobutanoate. 2-Hydroxybutanoic acid + NAD+ <=> 2-Oxobutanoate + NADH + H+ (R01000, EC 1.1.1.27). Catalysed by L-lactate dehydrogenase: LSEI_0634, LSEI_2549, LSEI_2607.

Name of this pathway: Propanoate metabolism - Lacticaseibacillus paracasei ATCC 334
KEGG pathway lca00640
Class: Metabolism > Carbohydrate metabolism
